Lactobacillus crispatus DSM 20584 = JCM 1185 (Tjmoutinho/Lactobacillus): Pentose and glucuronate interconversions
Organism: Lactobacillus crispatus DSM 20584 = JCM 1185 = ATCC 33820
7 reactions and 16 genes.
The model file names no subsystems; reactions are grouped by the subsystem or pathway that their identifiers have in BiGG, VMH, KEGG or MetaCyc, so a group may be only a fragment of its pathway.

1. D-xylose aldose-ketose-isomerase, EC 5.3.1.5
   Xylose <-> D-Lyxulose  (cytosol)
   Genes: 1423736_._3_._peg_._2236

2. UTP:alpha-D-glucose-1-phosphate uridylyltransferase, EC 2.7.7.9
   UTP + Glucose-1-phosphate <-> PPi + UDP-glucose  (cytosol)
   Genes: 1423736_._3_._peg_._2515 or 1423736_._3_._peg_._2516

3. rxn05122, EC 3.2.1.67
   H2O + Digalacturonate <-> 2 D-Galacturonate  (cytosol)
   Genes: 1423736_._3_._peg_._159 or 1423736_._3_._peg_._160 or 1423736_._3_._peg_._161 or 1423736_._3_._peg_._162

4. L-ribulose-5-phosphate 3-epimerase, EC 5.-.-.-, 5.1.3.1, 5.1.3.22
   L-ribulose-5-phosphate <-> L-Xylulose 5-phosphate  (cytosol)
   Genes: 1423736_._3_._peg_._3454 or 1423736_._3_._peg_._3455

5. L-Arabitol:NADP+ 1-oxidoreductase, EC 1.1.1.21
   NADP + L-Lyxitol <-> NADPH + H+ + L-Arabinose  (cytosol)
   Genes: 1423736_._3_._peg_._2407 or 1423736_._3_._peg_._2408 or 1423736_._3_._peg_._3160 or 1423736_._3_._peg_._857

6. L-Arabinose aldose-ketose-isomerase, EC 5.3.1.4
   L-Arabinose <-> L-Ribulose  (cytosol)
   Genes: 1423736_._3_._peg_._3037 or 1423736_._3_._peg_._3038

7. L-xylulose 1-phosphate glycolaldehyde-lyase (glycerone-phosphate-forming), EC 4.1.2.19
   L-Xylulose 1-phosphate <-> Glycerone-phosphate + Glycolaldehyde  (cytosol)
   Genes: 1423736_._3_._peg_._1181